Xenobiotics metabolism in Cronobacter sakazakii 696
Subsystem of AGORA2 Cronobacter sakazakii 696, a genome-scale metabolic model of Cronobacter sakazakii 696, version 2.01. It holds 33 reactions and 26 genes.

- 2 Atrazine + O2 ⇌ 2 Acetone + 2 Deisopropylatrazine in the cytosol. Atrazine: acetone transferase, encoded by WP_038880104.1.
- 2 Deethylatrazine + O2 ⇌ 2 Acetone + 2 Deisopropyldeethylatrazine in the cytosol. Deethylatrazine monooxygenase, encoded by WP_038880104.1.
- 2 Deisopropylatrazine + O2 ⇌ 2 Acetaldehyde + 2 Deisopropyldeethylatrazine in the cytosol. Deisopropylatrazine monooxygenase, encoded by WP_038880104.1.
- 2 Atrazine + O2 ⇌ 2 Acetaldehyde + 2 Deethylatrazine in the cytosol. Atrazine: Deethylatrazine methyltransferase, encoded by WP_038880104.1.
- Fluoroacetaldehyde + L-threonine ⇌ 4-Fluoro-L-threonine + Acetaldehyde in the cytosol. fluoroacetaldehyde:L-threonine aldehydetransferase, encoded by argA [WP_007701355.1].
- Aldophosphamide + proton + Nicotinamide adenine dinucleotide - reduced ⇌ Alcophosphamide + Nicotinamide adenine dinucleotide in the cytosol. alcophosphamide:NAD+ oxidoreductase, encoded by BN128_RS21275 or BN128_RS09320 or WP_007866174.1 or BN128_RS05540 or BN128_RS10645 or WP_007867734.1 or BN128_RS10145.
- Water + Nicotinamide adenine dinucleotide + o-Formylbenzoic acid ⇌ 2 proton + Nicotinamide adenine dinucleotide - reduced + Phthalate in the cytosol. 2-carboxybenzaldehyde dehydrogenase, encoded by BN128_RS18800 or WP_007871679.1.
- Cyclohexane + proton + Nicotinamide adenine dinucleotide - reduced + O2 → Cyclohexanol + Water + Nicotinamide adenine dinucleotide in the cytosol. Cyclohexane Reductase (NADH), encoded by WP_038880104.1.
- cis-3-Chloro-2-propene-1-ol + Nicotinamide adenine dinucleotide ⇌ cis-3-Chloroallyl aldehyde + proton + Nicotinamide adenine dinucleotide - reduced in the cytosol. cis-3-Chloro-2-propene-1-ol:NAD+ oxidoreductase, encoded by BN128_RS09320 or BN128_RS21275 or WP_007867734.1 or BN128_RS10145 or WP_007866174.1 or BN128_RS05540 or BN128_RS10645.
- Cephalosporin C + Water ⇌ Acetate + Deacetylcephalosporin C + proton in the cytosol. Cephalosporin-C acetylhdrolase, encoded by WP_007872636.1.
- 3,4-Dichloroaniline + Malonyl-CoA ⇌ N-(3,4-Dichlorophenyl)-malonamate + Coenzyme A in the cytosol. Malonyl-CoA:3,4-dichloroaniline N-malonyltransferase, encoded by WP_007867732.1 or BN128_RS09305.
- Dichloromethane + Water ⇌ 2 Hydrochloric Acid + formaldehyde in the cytosol. Dichloromethane chloride-lyase (chloride-hydrolysing), encoded by WP_007872590.1 or BN128_RS16565 or BN128_RS21510.
- formaldehyde + Mycothiol + Nicotinamide adenine dinucleotide ⇌ proton + Nicotinamide adenine dinucleotide - reduced + S-Formylmycothiol in the cytosol. formaldehyde:NAD+ oxidoreductase (mycothiol-formylating), encoded by BN128_RS18800 or WP_007871679.1.
- 5,6-Dihydro-5-fluorouracil + Water ⇌ alpha-Fluoro-beta-ureidopropionic acid + proton in the cytosol. 5,6-dihydro-5-fluorouracil amidohydrolase, encoded by BN128_RS09280.
- 5-Deoxy-5-fluorocytidine + Water + proton ⇌ 5-Deoxy-5-fluorouridine + Ammonium in the cytosol. 5-deoxy-5-fluorocytidine aminohydrolase, encoded by BN128_RS03595.
- 5-Fluorodeoxyuridine + ATP ⇌ 5-Fluorodeoxyuridine monophosphate + ADP in the cytosol. ATP:5-fluorodeoxyuridine 5-phosphotransferase, encoded by WP_007870417.1.
- ATP + Guanidinoethyl methyl phosphate ⇌ ADP + proton + N-Phosphoguanidinoethyl methyl phosphate in the cytosol. ATP:guanidinoethyyl-methyl-phosphate phosphotransferase, encoded by BN128_RS14485.
- Chloral Hydrate + proton + Nicotinamide adenine dinucleotide - reduced → Trichloroethanol + Water + Nicotinamide adenine dinucleotide in the cytosol. Trichloroethanol:NAD+ Oxidoreductase (EC 1.1.1.1), encoded by WP_007867734.1 or BN128_RS10145 or WP_007866174.1 or BN128_RS05540 or BN128_RS10645 or BN128_RS09320 or BN128_RS21275.
- 2-Hydroxy-4-hydroxymethyl-benzaldehyde + Water + Nicotinamide adenine dinucleotide ⇌ 4-Hydroxymethylsalicylate + 2 proton + Nicotinamide adenine dinucleotide - reduced in the cytosol. 4-Hydroxymethylsalicylaldehyde: NAD+ Oxidoreductase, encoded by BN128_RS18800 or WP_007871679.1.
- 1-Hydroxy-2-naphthaldehyde + Water + Nicotinamide adenine dinucleotide ⇌ 1-Hydroxy-2-naphthoate + 2 proton + Nicotinamide adenine dinucleotide - reduced in the cytosol. 1-Hydroxy-2-naphthaldehyde: NAD+ Oxidoreductase, encoded by BN128_RS18800 or WP_007871679.1.
- 4-Hydroxy-5-phenyltetrahydro-1,3-oxazin-2-one + Nicotinamide adenine dinucleotide ⇌ 5-Phenyl-1,3-oxazinane-2,4-dione + proton + Nicotinamide adenine dinucleotide - reduced in the cytosol. 4-hydroxy-5-phenyltetrahydro-1,3-oxazin-2-one:NAD+ oxidoreductase, encoded by WP_007867734.1 or BN128_RS10145 or BN128_RS10645 or WP_007866174.1 or BN128_RS05540 or BN128_RS09320 or BN128_RS21275.
- ATP + Deoxy-5-methylcytidylate ⇌ 5-Methyldeoxycytidine diphosphate + ADP in the cytosol. ATP:5-methyldeoxycytidine-5-phosphate phosphotransferase, encoded by pyrH [WP_004386137.1].
- Water + 2-Hydroxy-3-methylbenzaldehyde + Nicotinamide adenine dinucleotide ⇌ 3-Methylsalicylate + 2 proton + Nicotinamide adenine dinucleotide - reduced in the cytosol. 3-Methylsalicylaldehyde: NAD+ Oxidoreductase, encoded by BN128_RS18800 or WP_007871679.1.
- Thiopurine + 2 Water + 2 O2 → 6-Thiourate + 2 Hydrogen peroxide in the cytosol. 6-mercaptopurin:oxygen oxidoreductase, encoded by WP_044593515.1.
- 1-Naphthaldehyde + Water + Nicotinamide adenine dinucleotide ⇌ alpha-Naphthoic acid + 2 proton + Nicotinamide adenine dinucleotide - reduced in the cytosol. 1-Naphthaldehyde: NAD+ Oxidoreductase, encoded by BN128_RS18800 or WP_007871679.1.
- 2-Naphthaldehyde + Water + Nicotinamide adenine dinucleotide ⇌ beta-Naphthoic acid + 2 proton + Nicotinamide adenine dinucleotide - reduced in the cytosol. 2-Naphthaldehyde: NAD+ Oxidoreductase, encoded by BN128_RS18800 or WP_007871679.1.
- Water + Penicillin ⇌ proton + Penicilloic acid in the cytosol. Penicillin hydrolase, encoded by BN128_RS09280.
- Water + Penicillin G → Benzylpenicilloic acid + proton in the cytosol. Penicillin G Hydrolase, encoded by BN128_RS09280.
- 2-Phenyl-1,3-propanediol monocarbamate + Nicotinamide adenine dinucleotide ⇌ 3-Carbamoyl-2-phenylpropionaldehyde + proton + Nicotinamide adenine dinucleotide - reduced in the cytosol. 2-phenyl-1,3-propanediol monocarbamate:NAD+ oxidoreductase, encoded by BN128_RS09320 or BN128_RS21275 or WP_007867734.1 or BN128_RS10145 or WP_007866174.1 or BN128_RS05540 or BN128_RS10645.
- Nicotinamide adenine dinucleotide + trans-3-Chloro-2-propene-1-ol ⇌ proton + Nicotinamide adenine dinucleotide - reduced + trans-3-Chloroallyl aldehyde in the cytosol. trans-3-Chloro-2-propene-1-ol:NAD+ oxidoreductase, encoded by BN128_RS21275 or BN128_RS09320 or BN128_RS10645 or WP_007866174.1 or BN128_RS05540 or WP_007867734.1 or BN128_RS10145.
- Hydroxymethylbenzene|Phenylcarbinol|Phenylmethanol|Benzenemethanol|alpha-Hydroxytoluene|Benzyl alcohol + Oxidized ferredoxin + Water ⇌ Reduced ferredoxin + O2 + Toluene in the cytosol. toluene, ferredoxin:oxygen oxidoreductase, encoded by WP_038880104.1.
- 6-Thioinosine 5-monophosphate + Water + Nicotinamide adenine dinucleotide ⇌ 6-Thioxanthine 5-monophosphate + proton + Nicotinamide adenine dinucleotide - reduced in the cytosol. 6-thioinosine 5-monophosphate:NAD+ oxidoreductase, encoded by WP_007869964.1.
- ATP + Viomycin ⇌ ADP + proton + O-Phosphoviomycin in the cytosol. ATP:viomycin O-phosphotransferase, encoded by BN128_RS17950 or CsakCS931_RS18305 [WP_004388588.1].